One subsystem of Unconfirmed_Organism:___SEED_model (rprops/Ramlibacter--CW), a genome-scale metabolic model of an organism or community that the file does not name: 3 reactions and 6 genes.
The model file names no subsystems; reactions are grouped by the subsystem or pathway that their identifiers have in BiGG, VMH, KEGG or MetaCyc, so a group may be only a fragment of its pathway.

- 2-Oxoglutarate + L-Tyrosine ⇌ L-Glutamate + p-hydroxyphenylpyruvate in the cytosol_0. L-Tyrosine:2-oxoglutarate aminotransferase (EC 2.6.1.1, 2.6.1.5, 2.6.1.57), encoded by (Ga0182890_11423 or Ga0182890_12359 or Ga0182890_10984) or Ga0182890_10984 or (Ga0182890_107281 and unknown gene).
- O2 + p-hydroxyphenylpyruvate ⇌ CO2 + Homogentisate in the cytosol_0. 4 Hydroxyphenylpyruvate oxygen oxidoreductase hydroxylating decarboxylating (EC 1.13.11.27), encoded by Ga0182890_11830 or Ga0182890_11830.
- H+ + Succinylbenzoyl-CoA → H2O + 1,4-Dihydroxy-2-naphthoyl-CoA in the cytosol_0. 4 2 carboxyphenyl 4 oxobutanoyl CoA dehydratase cyclizing (EC 4.1.3.36), encoded by Ga0182890_11252.

Genes: Ga0182890_11423, Ga0182890_12359, Ga0182890_10984, Ga0182890_107281, Ga0182890_11830, Ga0182890_11252

Subsystem: Ubiquinone and other terpenoid-quinone biosynthesis